A KEGG organism pathway
Organism: Burkholderiales bacterium GJ-E10 (Prokaryotes > Bacteria > Betaproteobacteria > unclassified Burkholderiales)
Derived from the reference map by orthology, which does not show that the pathway is active here.
Only part of this genome's gene assignments is listed here.

## Genes
- E1O_16330: exodeoxyribonuclease III [K01142; EC 3.1.11.2]
- E1O_25710: exodeoxyribonuclease III [K01142; EC 3.1.11.2]
- E1O_21220: HhH-GPD family protein [K01247; EC 3.2.2.21]
- E1O_08800: NAD-dependent DNA ligase [K01972; EC 6.5.1.2]
- E1O_04720: DNA polymerase I [K02335; EC 2.7.7.7]
- E1O_29080: A/G-specific adenine glycosylase [K03575; EC 3.2.2.31]
- E1O_03300: uracil DNA glycosylase [K03648; EC 3.2.2.27]
- E1O_06260: G/U mismatch-specific DNA glycosylase [K03649; EC 3.2.2.28]
- E1O_11730: single-stranded-DNA-specific exonuclease [K07462; EC 3.1.-.-]
- E1O_29060: DNA glycosylase [K10563; EC 3.2.2.23, 4.2.99.18]
- E1O_07050: endonuclease III [K10773; EC 3.2.2.-, 4.2.99.18]
- E1O_14450: phage SPO1 DNA polymerase domain-containing protein [K21929; EC 3.2.2.27]

This pathway is Base excision repair - Burkholderiales bacterium GJ-E10.
KEGG pathway bbag03410
Class: Genetic Information Processing > Replication and repair

Base excision repair (BER) is the predominant DNA damage repair pathway for the processing of small base lesions, derived from oxidation and alkylation damages. BER is normally defined as DNA repair initiated by lesion-specific DNA glycosylases and completed by either of the two sub-pathways: short-patch BER where only one nucleotide is replaced and long-patch BER where 2-13 nucleotides are replaced. Each sub-pathway of BER relies on the formation of protein complexes that assemble at the site of the DNA lesion and facilitate repair in a coordinated fashion. This process of complex formation appears to provide an increase in specificity and efficiency to the BER pathway, thereby facilitating the maintenance of genome integrity by preventing the accumulation of highly toxic repair intermediates.
